Bacillus_thermoamylovorans (opencobra/cobratoolbox): Unassigned
Organism: Caldibacillus thermoamylovorans
7 reactions and 10 genes.

1. Oxaloacetate Decarboxylase, EC 1.1.1.38, 1.1.1.40, 4.1.1.3
   H+ + Oxaloacetate → CO2 + pyruvate  (cytosol)
   Genes: g.239847.CDS.335

2. Propanoate:CoA ligase (AMP-forming) irreversible
   ATP + H+ + propionate → Propinol adenylate + Diphosphate  (cytosol)
   Genes: g.239847.CDS.2735

3. Propinol Adenylate:Coa Ligase (AMP-Forming) Ec:6.2.1.17 Ec:6.2.1.1
   Propinol adenylate + CoA ⇌ AMP + H+ + Propanoyl-CoA  (cytosol)
   Genes: g.239847.CDS.2735

4. D-Glyceraldehyde:NAD+ Oxidoreductase Ec:1.2.1.3
   D-Glyceraldehyde + H2O + NAD+ ⇌ D-glycerate + 2 H+ + NADH  (cytosol)
   Genes: g.239847.CDS.654 or g.239847.CDS.883 or g.239847.CDS.845 or g.239847.CDS.1178 or g.239847.CDS.1149 or g.239847.CDS.1864

5. ATP:(R)-Glycerate 3-Phosphotransferase Ec:2.7.1.31
   ATP + D-glycerate → 3-Phospho-D-glycerate + ADP + H+  (cytosol)
   Genes: g.239847.CDS.3594

6. Isocitrate:NADP+ Oxidoreductase (Decarboxylating) Ec:1.1.1.42
   Isocitrate + NADP+ ⇌ oxalatosuccinate(3-) + H+ + NADPH  (cytosol)
   Genes: g.239847.CDS.2950

7. Oxalosuccinate:NADP+ Oxidoreductase (Decarboxylating) Ec:1.1.1.42
   oxalatosuccinate(3-) + H+ → 2-Oxoglutarate + CO2  (cytosol)
   Genes: g.239847.CDS.2950